ecModel_batch (SysBioChalmers/EnzymeConstrained_humanModels): Biotin metabolism
Organism: Homo sapiens
14 reactions and 3 genes.

reaction | equation | compartment | EC | gene rule | PMID
HMR_7662No1: (No1) | biocytin [nucleus] + H2O [nucleus] + 0.00072464 prot_P43251 [extracellular] -> biotin [nucleus] + lysine [nucleus] | several | - | BTD | -
HMR_7663No1: (No1) | biocytin + H2O + 0.00072464 prot_P43251 -> biotin + lysine | extracellular | - | BTD | -
HMR_7669 | m00185c + lysine -> apoC-lys + H+ + H2O | cytosol | - | - | -
HMR_7670No1: (No1) | apoC-lys [cytosol] + biotinyl-5-AMP [cytosol] + 0.1634 prot_P50747 [extracellular] -> AMP [cytosol] + apoC-lys_btn [cytosol] + H+ [cytosol] | several | - | HLCS | -
HMR_7671 | apoC-lys_btn + H2O -> m00185c + biocytin | cytosol | 3.4.-.- | - | -
HMR_7661No1: (No1) | biocytin [cytosol] + H2O [cytosol] + 0.00072464 prot_P43251 [extracellular] -> biotin [cytosol] + lysine [cytosol] | several | - | BTD | -
HMR_7668No1: (No1) | ATP [cytosol] + biotin [cytosol] + H+ [cytosol] + 6.1728e-10 prot_P50747 [extracellular] -> biotinyl-5-AMP [cytosol] + PPi [cytosol] | several | - | HLCS | -
HMR_7672No1: (No1) | apoC-lys_btn [cytosol] + ATP [cytosol] + HCO3- [cytosol] + 0.0017921 prot_O00763 [extracellular] -> ADP [cytosol] + carboxybiotin-carboxyl-carrier [cytosol] + H+ [cytosol] + Pi [cytosol] | several | - | ACACB | -
HMR_7673No1: (No1) | acetyl-CoA [cytosol] + carboxybiotin-carboxyl-carrier [cytosol] + 2.354e-05 prot_O00763 [extracellular] -> apoC-lys_btn [cytosol] + malonyl-CoA [cytosol] | several | - | ACACB | -
APOCFm: Apocarboxylase Formation, Mitochondrial | lysine + m00185m -> H+ + H2O + apoC-lys | mitochondria | - | - | -
BTNPLmNo1: Holocarboxylase Synthestase (Biotin Protein Ligase), Mitochondrial (No1) | apoC-lys [mitochondria] + biotinyl-5-AMP [mitochondria] + 0.1634 prot_P50747 [extracellular] -> AMP [mitochondria] + H+ [mitochondria] + apoC-lys_btn [mitochondria] | several | - | HLCS | -
APOC_LYS_BTNPm: Proteolysis of ApoC-Lys-Biotin, Mitochondrial | H2O + apoC-lys_btn -> m00185m + biocytin | mitochondria | - | - | -
BTNDmNo1: Biotinidase (Biotin), Mitochondrial (No1) | H2O [mitochondria] + biocytin [mitochondria] + 0.00072464 prot_P43251 [extracellular] -> lysine [mitochondria] + biotin [mitochondria] | several | - | BTD | -
BACCLmNo1: Biotin-[Acetyl Coenzyme A-Carboxylase] Ligase, Mitochondrial (No1) | ATP [mitochondria] + H+ [mitochondria] + biotin [mitochondria] + 6.1728e-10 prot_P50747 [extracellular] -> PPi [mitochondria] + biotinyl-5-AMP [mitochondria] | several | - | HLCS | -

Genes: BTD, HLCS, ACACB